Glycerophospholipid metabolism in Clostridium sp. L2-50
Subsystem of 411489.0 (lanl/friendlyNets), a genome-scale metabolic model of Clostridium sp. L2-50. It holds 5 reactions and 4 genes.
The model file names no subsystems; reactions are grouped by the subsystem or pathway that their identifiers have in BiGG, VMH, KEGG or MetaCyc, so a group may be only a fragment of its pathway.

1. sn-Glycero-3-phosphocholine glycerophosphohydrolase, EC 3.1.4.2, 3.1.4.46
   Glycerophosphocholine + H2O -> Choline + H+ + Glycerol-3-phosphate  (cytosol)
   Genes: EDO58859.1

2. sn-Glycerol-3-phosphate:NADP+ 2-oxidoreductase, EC 1.1.1.94
   NADP + Glycerol-3-phosphate <-> NADPH + H+ + Glycerone-phosphate  (cytosol)
   Genes: EDO59189.1 or EDO57060.1

3. sn-Glycerol-3-phosphate:NAD+ 2-oxidoreductase, EC 1.1.1.8, 1.1.1.94
   NAD + Glycerol-3-phosphate <-> NADH + H+ + Glycerone-phosphate  (cytosol)
   Genes: EDO59189.1 or EDO57060.1

4. CTP:sn-glycerol-3-phosphate cytidylyltransferase, EC 2.7.7.39
   CTP + Glycerol-3-phosphate -> CDPglycerol + PPi  (cytosol)
   Genes: EDO58811.1

5. sn-Glycero-3-phosphoethanolamine glycerophosphohydrolase, EC 3.1.4.2, 3.1.4.46
   H2O + Glycerophosphoethanolamine -> Aminoethanol + H+ + Glycerol-3-phosphate  (cytosol)
   Genes: EDO58859.1

Genes: EDO59189.1, EDO57060.1, EDO58859.1, EDO58811.1